metaCycRxns (SysBioChalmers/RAVEN): rosmarinic acid biosynthesis II
Organism: an organism or community that the file does not name
4 reactions.

reaction | equation | compartment | EC | gene rule | PMID
L-tyrosine hydroxylase | Tetrahydrobiopterin + O2 + L-Tyrosine => (6R)-6-(L-erythro-1,2-dihydroxypropyl)-5,6,7,8-tetrahydro-4a-hydroxypterin + L-Dopa | several | 1.14.16.2 | - | -
3,4-Dihydroxy-L-phenylalanine:2-oxoglutarate aminotransferase | 2-Oxoglutarate + L-Dopa <=> 3-(3,4-Dihydroxyphenyl)pyruvate + L-Glutamate | several | 2.6.1.49 | - | -
4-Hydroxyphenyllactate:NAD+ oxidoreductase | 3-(3,4-Dihydroxyphenyl)pyruvate + NADH-P-OR-NOP + H+ => (2R)-3-(3,4-dihydroxyphenyl)-2-hydroxypropanoate + NAD(P)+ | several | 1.1.1.237 | - | -
Caffeoyl-CoA:3-(3,4-dihydroxyphenyl)lactate 2'-O-caffeoyltransferase | Caffeoyl-CoA + (2R)-3-(3,4-dihydroxyphenyl)-2-hydroxypropanoate => CoA + Rosmarinate | several | 2.3.1.140 | - | -